Cardiolipin Biosynthesis CL(18:0/20:4(5Z,8Z,11Z,14Z)/18:2(9Z,12Z)/20:4(5Z,8Z,11Z,14Z)) (SMP0093731, PW094752)

Organism: Rattus norvegicus
Category: Metabolic

Steps
1. NADH + Dihydroxyacetone phosphate + Hydrogen Ion => NAD + Glycerol 3-phosphate; catalysed by Glycerol-3-phosphate dehydrogenase [NAD(+)], cytoplasmic (Gpd1l)
2. Stearoyl-CoA + Glycerol 3-phosphate => Coenzyme A + LPA(18:0/0:0); catalysed by Glycerol-3-phosphate acyltransferase 2, mitochondrial (Gpat2)
3. LPA(18:0/0:0) + Arachidonyl-CoA => Coenzyme A + PA(18:0/20:4(5Z,8Z,11Z,14Z)); catalysed by 1-acylglycerol-3-phosphate O-acyltransferase 1
4. Transport: PA(18:0/20:4(5Z,8Z,11Z,14Z)) [Mitochondrial Outer Membrane] => PA(18:0/20:4(5Z,8Z,11Z,14Z)) [Mitochondrial Inner Membrane]
5. Cytidine triphosphate + PA(18:0/20:4(5Z,8Z,11Z,14Z)) => CDP-DG(18:0/20:4(5Z,8Z,11Z,14Z)) + Pyrophosphate; catalysed by Phosphatidate cytidylyltransferase (Cds2); EC 2.7.7.41
6. CDP-DG(18:0/20:4(5Z,8Z,11Z,14Z)) + Glycerol 3-phosphate => PGP(18:0/20:4(5Z,8Z,11Z,14Z)) + Cytidine monophosphate; catalysed by CDP-diacylglycerol--glycerol-3-phosphate 3-phosphatidyltransferase (Pgs1); EC 2.7.8.5
7. PGP(18:0/20:4(5Z,8Z,11Z,14Z)) + Water => PG(18:0/20:4(5Z,8Z,11Z,14Z)) + Phosphate; catalysed by Phosphatidylglycerophosphatase and protein-tyrosine phosphatase 1 (Ptpmt1)
8. CDP-DG(18:2(9Z,12Z)/20:4(5Z,8Z,11Z,14Z)) + PG(18:0/20:4(5Z,8Z,11Z,14Z)) => Cytidine monophosphate + CL(18:0/20:4(5Z,8Z,11Z,14Z)/18:2(9Z,12Z)/20:4(5Z,8Z,11Z,14Z)); catalysed by Cardiolipin synthase (CMP-forming) (Crls1)

Linked pathways
Glycolysis via Dihydroxyacetone phosphate

Proteins
Phosphatidate cytidylyltransferase (Cds2, G3V8W2); Phosphatidylglycerophosphatase and protein-tyrosine phosphatase 1 (Ptpmt1, G3V7B6); CDP-diacylglycerol--glycerol-3-phosphate 3-phosphatidyltransferase (Pgs1, D4A5W8); Cardiolipin synthase (CMP-forming) (Crls1, Q5U2V5); Glycerol-3-phosphate dehydrogenase [NAD(+)] (Gpd1l, D3ZAP9); Glycerol-3-phosphate acyltransferase 2, mitochondrial (Gpat2, D3ZI76); 1-acylglycerol-3-phosphate O-acyltransferase 1

Metabolites
Arachidonyl-CoA; CDP-DG(18:0/20:4(5Z,8Z,11Z,14Z)); CDP-DG(18:2(9Z,12Z)/20:4(5Z,8Z,11Z,14Z)); CL(18:0/20:4(5Z,8Z,11Z,14Z)/18:2(9Z,12Z)/20:4(5Z,8Z,11Z,14Z)); Coenzyme A; Cytidine monophosphate; Cytidine triphosphate; Dihydroxyacetone phosphate; Glycerol 3-phosphate; Hydrogen Ion; LPA(18:0/0:0); NAD; NADH; PA(18:0/20:4(5Z,8Z,11Z,14Z)); PG(18:0/20:4(5Z,8Z,11Z,14Z)); PGP(18:0/20:4(5Z,8Z,11Z,14Z)); Phosphate; Pyrophosphate; Stearoyl-CoA; Water

Summary
Cardiolipin (CL) is an important component of the inner mitochondrial membrane where it constitutes about 20% of the total lipid composition. It is essential for the optimal function of numerous enzymes that are involved in mitochondrial energy metabolism (Wikipedia). Cardiolipin biosynthesis occurs mainly in the mitochondria, but there also exists an alternative synthesis route for CDP-diacylglycerol that takes place in the endoplasmic reticulum. This second route may supplement this pathway. All membrane-localized enzymes are coloured dark green in the image. First, dihydroxyacetone phosphate (or glycerone phosphate) from glycolysis is used by the cytosolic enzyme glycerol-3-phosphate dehydrogenase [NAD(+)] to synthesize sn-glycerol 3-phosphate. Second, the mitochondrial outer membrane enzyme glycerol-3-phosphate acyltransferase esterifies an acyl-group to the sn-1 position of sn-glycerol 3-phosphate to form 1-acyl-sn-glycerol 3-phosphate (lysophosphatidic acid or LPA). Third, the enzyme 1-acyl-sn-glycerol-3-phosphate acyltransferase converts LPA into phosphatidic acid (PA or 1,2-diacyl-sn-glycerol 3-phosphate) by esterifying an acyl-group to the sn-2 position of the glycerol backbone. PA is then transferred to the inner mitochondrial membrane to continue cardiolipin synthesis. Fourth, magnesium-dependent phosphatidate cytidylyltransferase catalyzes the conversion of PA into CDP-diacylglycerol. Fifth, CDP-diacylglycerol--glycerol-3-phosphate 3-phosphatidyltransferase synthesizes phosphatidylglycerophosphate (PGP). Sixth, phosphatidylglycerophosphatase and protein-tyrosine phosphatase dephosphorylates PGP to form phosphatidylglycerol (PG). Last, cardiolipin synthase catalyzes the synthesis of cardiolipin by transferring a phosphatidyl group from a second CDP-diacylglycerol to PG. It requires a divalent metal cation cofactor.